HS (PaulineGHG/aucomana): NAD(P)/NADPH interconversion
Organism: an organism or community that the file does not name
3 reactions and 23 genes.

1. NAD(+) kinase (NAD-KIN-RXN)
   NAD+ + ATP → H+ + NADP+ + ADP  (cytosol)
   Genes: CP000802_1_2763

2. NADH-quinone oxidoreductase (NADH-DEHYDROG-A-RXN)
   a ubiquinone [cytosol] + 5 H+ [cytosol] + NADH [cytosol] ⇌ 4 H+ [extracellular] + NAD+ [cytosol] + an ubiquinol [cytosol]
   Genes: (CP000802_1_2423) or (CP000802_1_2421) or (CP000802_1_2419) or (CP000802_1_2425) or (CP000802_1_2422) or (CP000802_1_1227) or (CP000802_1_2424) or (CP000802_1_2426) or (CP000802_1_2414) or (CP000802_1_2420) or (CP000802_1_2415) or (CP000802_1_2417) or (CP000802_1_2418) or (CP000802_1_2416) or (CP000802_1_1211) or (CP000802_1_3154) or (CP000802_1_0970) or (CP000802_1_0356) or (CP000802_1_4449)

3. soluble pyridine nucleotide transhydrogenase (PYRNUTRANSHYDROGEN-RXN)
   NAD+ + NADPH ⇌ NADH + NADP+  (cytosol)
   Genes: (CP000802_1_1668) or (CP000802_1_1669) or (CP000802_1_4196)